Cardiolipin Biosynthesis CL(22:5(4Z,7Z,10Z,13Z,16Z)/14:0/18:0/16:1(9Z)) (SMP0229588)

Organism: Homo sapiens
Category: Metabolite Pathway / Metabolic

Description:
Cardiolipin (CL) is an important component of the inner mitochondrial membrane where it constitutes about 20% of the total lipid composition. It is essential for the optimal function of numerous enzymes that are involved in mitochondrial energy metabolism (Wikipedia). Cardiolipin biosynthesis occurs mainly in the mitochondria, but there also exists an alternative synthesis route for CDP-diacylglycerol that takes place in the endoplasmic reticulum. This second route may supplement this pathway. All membrane-localized enzymes are coloured dark green in the image. First, dihydroxyacetone phosphate (or glycerone phosphate) from glycolysis is used by the cytosolic enzyme glycerol-3-phosphate dehydrogenase [NAD(+)] to synthesize sn-glycerol 3-phosphate. Second, the mitochondrial outer membrane enzyme glycerol-3-phosphate acyltransferase esterifies an acyl-group to the sn-1 position of sn-glycerol 3-phosphate to form 1-acyl-sn-glycerol 3-phosphate (lysophosphatidic acid or LPA). Third, the enzyme 1-acyl-sn-glycerol-3-phosphate acyltransferase converts LPA into phosphatidic acid (PA or 1,2-diacyl-sn-glycerol 3-phosphate) by esterifying an acyl-group to the sn-2 position of the glycerol backbone. PA is then transferred to the inner mitochondrial membrane to continue cardiolipin synthesis. Fourth, magnesium-dependent phosphatidate cytidylyltransferase catalyzes the conversion of PA into CDP-diacylglycerol. Fifth, CDP-diacylglycerol--glycerol-3-phosphate 3-phosphatidyltransferase synthesizes phosphatidylglycerophosphate (PGP). Sixth, phosphatidylglycerophosphatase and protein-tyrosine phosphatase dephosphorylates PGP to form phosphatidylglycerol (PG). Last, cardiolipin synthase catalyzes the synthesis of cardiolipin by transferring a phosphatidyl group from a second CDP-diacylglycerol to PG. It requires a divalent metal cation cofactor.

Proteins:
Glycerol-3-phosphate dehydrogenase [NAD(+)], cytoplasmic (GPD1, P21695); 1-Acyl-sn-glycerol-3-phosphate acyltransferase epsilon (AGPAT5, Q9NUQ2); Phosphatidate cytidylyltransferase 2 (CDS2, O95674); CDP-diacylglycerol--glycerol-3-phosphate 3-phosphatidyltransferase, mitochondrial (PGS1, Q32NB8); Phosphatidylglycerophosphatase and protein-tyrosine phosphatase 1 (PTPMT1, Q8WUK0); Cardiolipin synthase (CRLS1, Q9UJA2); Glycerol-3-phosphate acyltransferase

Genes in the diagram:
GPAM

Metabolites:
CDP-DG(18:0/16:1(9Z)); Coenzyme A; Cytidine monophosphate; Cytidine triphosphate; Dihydroxyacetone phosphate; Glycerol 3-phosphate; Hydrogen Ion; LysoPA(22:5(4Z,7Z,10Z,13Z,16Z)/0:0); NAD; NADH; Osbondoyl-CoA; PA(22:5(4Z,7Z,10Z,13Z,16Z)/14:0); PG(16:0/16:0); Phosphate; Pyrophosphate; Tetradecanoyl-CoA ; Water

Reactions among these elements:
1. Dihydroxyacetone phosphate + NADH => Glycerol 3-phosphate + NAD; catalyst: Glycerol-3-phosphate dehydrogenase [NAD(+)], cytoplasmic (GPD1)
2. Osbondoyl-CoA + Glycerol 3-phosphate => Coenzyme A + LysoPA(22:5(4Z,7Z,10Z,13Z,16Z)/0:0); catalyst: Glycerol-3-phosphate acyltransferase (GPAM)

References:
PMID 16678169, PMID 21173190, PMID 22409430, PMID 18238778, PMID 24549054, PMID 7772607, PMID 14702039, PMID 17974005